Lactobacillus reuteri strain UBA625 (Tjmoutinho/Lactobacillus): Phenylalanine metabolism
Organism: Limosilactobacillus reuteri
3 reactions and 4 genes.
The model file names no subsystems; reactions are grouped by the subsystem or pathway that their identifiers have in BiGG, VMH, KEGG or MetaCyc, so a group may be only a fragment of its pathway.

1. 2-phenylacetamide amidohydrolase (rxn01843_c), EC 3.5.1.4
   H2O + H+ + 2-Phenylacetamide ⇌ NH3 + PACT  (cytosol)
   Genes: 1598_._348_._peg_._1124

2. acetaldehyde:NAD+ oxidoreductase (CoA-acetylating) (rxn00171_c), EC 1.2.1.10
   NAD + CoA + Acetaldehyde ⇌ NADH + Acetyl-CoA + H+  (cytosol)
   Genes: 1598_._348_._peg_._1006 or 1598_._348_._peg_._473

3. (S)-3-hydroxyacyl-CoA:NAD+ oxidoreductase (rxn04750_c), EC 1.1.1.157, 1.1.1.35
   NAD + 4 H+ + (3S)-3-Hydroxyadipyl-CoA ⇌ NADH + 3-Oxoadipyl-CoA  (cytosol)
   Genes: 1598_._348_._peg_._1256 or 1598_._348_._peg_._1256

Genes: 1598_._348_._peg_._1124, 1598_._348_._peg_._1006, 1598_._348_._peg_._473, 1598_._348_._peg_._1256